Path2Models BMID000000142788: Biosynthesis of vancomycin group antibiotics
Organism: Bordetella bronchiseptica 253
1 reaction and 1 gene.
The model assigns no subsystems; reactions are grouped by the KEGG pathway of their KEGG reaction, so a group may be only a fragment of its pathway. Arrows are two-way because the pipeline did not curate directions.

- H2O + dTDP-4-dehydro-6-deoxy-alpha-D-glucose ⇌ dTDP-alpha-D-glucose in the intracellular. dTDPglucose 4,6-hydro-lyase (EC 4.2.1.46), encoded by BN112_3238.